iSM517 (mathomics/ecosystem): Carbohydrates and related molecules
Organism: an organism or community that the file does not name
29 reactions and 10 genes.
The model file names no subsystems; reactions are grouped by the subsystem or pathway that their identifiers have in BiGG, VMH, KEGG or MetaCyc, so a group may be only a fragment of its pathway.

1. cut_Salicin 6 phosphate glucohydrolase (S6PG), EC 3.2.1.86
   cut_H2O + cut_Salicin 6-phosphate -> cut_D-Glucose 6-phosphate + cut_2 Hydroxymethyl phenol C7H8O2  (cytosol)
   Genes: B471_RS0114170 or B471_RS0115875

2. cut_Glucose 1 phosphate phosphodismutase (G1PPDM)
   2 cut_D-Glucose 1-phosphate -> cut_D-Glucose + cut_D Glucose 1 6 bisphosphate C6H10O12P2  (cytosol)
   Genes: B471_RS21140

3. cut_Beta glucosidase  cellobiose (BG_CELLB), EC 3.2.1.21, 3.2.1.74
   cut_H2O + cut_Cellobiose -> 2 cut_D-Glucose  (extracellular space)
   Genes: B471_RS0115875

4. cut_Aldehyde dehydrogenase  methylmalonate semialdehyde  NAD (ALDD4x)
   cut_ S Methylmalonate semialdehyde C4H5O3 + cut_H2O + cut_Nicotinamide adenine dinucleotide -> cut_Methylmalonate C4H4O4 + cut_Nicotinamide adenine dinucleotide - reduced + 2 cut_H+  (cytosol)
   Genes: B471_RS0115620 or B471_RS0119455

5. cut_Arabinose reductase (ARABRr), EC 1.1.1.2, 1.1.1.21
   cut_Nicotinamide adenine dinucleotide phosphate - reduced + cut_L-Arabinose + cut_H+ <-> cut_Nicotinamide adenine dinucleotide phosphate + cut_L Arabinitol C5H12O5  (cytosol)
   Genes: B471_RS0110040

6. cut_2 hydroxy 3 oxopropionate reductase  NAD (HOXPRx), EC 1.1.1, 1.1.1.60
   cut_Nicotinamide adenine dinucleotide + cut_(R)-Glycerate <-> cut_Nicotinamide adenine dinucleotide - reduced + cut_2 Hydroxy 3 oxopropanoate C3H3O4 + cut_H+  (cytosol)
   Genes: B471_RS0100390

7. cut_Maltodextrin glucosidase  dextrin (MLTG6)
   2 cut_H2O + cut_Dextrin C12H20O10 -> 2 cut_D-Glucose  (cytosol)
   Genes: B471_RS0109885

8. cut_Maltodextrin glucosidase  isomaltose (MLTG7), EC 3.2.1.10
   cut_H2O + cut_Isomaltose C12H22O11 -> 2 cut_D-Glucose  (cytosol)
   Genes: B471_RS0109885

9. cut_Beta glucosidase  methyl alpha D glucoside (BG_MADG), EC 3.2.1.21
   cut_H2O + cut_Alpha Methyl D glucoside C7H14O6 -> cut_D-Glucose + cut_Methanol  (extracellular space)
   Genes: B471_RS0115875

10. cut_Aldehyde dehydrogenase  propanal  NAD (ALDD3)
   cut_H2O + cut_Propanal + cut_Nicotinamide adenine dinucleotide -> cut_Nicotinamide adenine dinucleotide - reduced + cut_Propionate (n-C3:0) + 2 cut_H+  (cytosol)
   Genes: B471_RS0115620 or B471_RS0119455

11. cut_Aldehyde dehydrogenase  pentanal  NAD (ALDD5), EC 1.2.1.19, 1.2.1.24, 1.2.1.3
   cut_H2O + cut_Pentanal + cut_Nicotinamide adenine dinucleotide -> cut_Pentanoate + cut_Nicotinamide adenine dinucleotide - reduced + 2 cut_H+  (cytosol)
   Genes: B471_RS0115620 or B471_RS0119455

12. cut_Aldehyde dehydrogenase  heptanal  NAD (ALDD7)
   cut_H2O + cut_Heptanal C7H14O + cut_Nicotinamide adenine dinucleotide -> cut_Heptanoate C7H13O2 + cut_Nicotinamide adenine dinucleotide - reduced + 2 cut_H+  (cytosol)
   Genes: B471_RS0115620 or B471_RS0119455

13. cut_Aldehyde dehydrogenase  hexanal  NAD (ALDD6), EC 1.2.1.3, 1.2.1.36, 1.2.1.48
   cut_H2O + cut_Hexanal C6H12O + cut_Nicotinamide adenine dinucleotide -> cut_Hexanoate (n-C6:0) + cut_Nicotinamide adenine dinucleotide - reduced + 2 cut_H+  (cytosol)
   Genes: B471_RS0115620 or B471_RS0119455

14. cut_Aldehyde dehydrogenase  nonanal  NAD (ALDD9)
   cut_Nonanal C9H18O + cut_H2O + cut_Nicotinamide adenine dinucleotide -> cut_Nicotinamide adenine dinucleotide - reduced + cut_Nonanoate C9H17O2 + 2 cut_H+  (cytosol)
   Genes: B471_RS0115620 or B471_RS0119455

15. cut_Aldehyde dehydrogenase  octanal  NAD (ALDD8), EC 1.2.1.3
   cut_H2O + cut_Octanal C8H16O + cut_Nicotinamide adenine dinucleotide -> cut_Nicotinamide adenine dinucleotide - reduced + cut_Octanoate (n-C8:0) + 2 cut_H+  (cytosol)
   Genes: B471_RS0115620 or B471_RS0119455

16. cut_Aldehyde dehydrogenase  octadecanal  NAD (ALDD18)
   cut_H2O + cut_Nicotinamide adenine dinucleotide + cut_Octadecanal C18H36O -> cut_Octadecanoate (n-C18:0) + cut_Nicotinamide adenine dinucleotide - reduced + 2 cut_H+  (cytosol)
   Genes: B471_RS0115620 or B471_RS0119455

17. cut_Aldehyde dehydrogenase  pentadecanal  NAD (ALDD15)
   cut_Pentadecanal C15H30O + cut_H2O + cut_Nicotinamide adenine dinucleotide -> cut_Nicotinamide adenine dinucleotide - reduced + cut_Ptdca c + 2 cut_H+  (cytosol)
   Genes: B471_RS0115620 or B471_RS0119455

18. cut_Aldehyde dehydrogenase  tetradecanal  NAD (ALDD14)
   cut_Tetradecanal C14H28O + cut_H2O + cut_Nicotinamide adenine dinucleotide -> cut_Tetradecanoate (n-C14:0) + cut_Nicotinamide adenine dinucleotide - reduced + 2 cut_H+  (cytosol)
   Genes: B471_RS0115620 or B471_RS0119455

19. cut_Aldehyde dehydrogenase  heptadecanal  NAD (ALDD17)
   cut_H2O + cut_Nicotinamide adenine dinucleotide + cut_Heptadecanal C17H34O -> cut_Hpdca c + cut_Nicotinamide adenine dinucleotide - reduced + 2 cut_H+  (cytosol)
   Genes: B471_RS0115620 or B471_RS0119455

20. cut_Aldehyde dehydrogenase  hexadecanal  NAD (ALDD16), EC 1.2.1.3, 1.2.1.48, 1.2.1.5
   cut_H2O + cut_Hexadecanal C16H32O + cut_Nicotinamide adenine dinucleotide -> cut_Nicotinamide adenine dinucleotide - reduced + cut_Hexadecanoate (n-C16:0) + 2 cut_H+  (cytosol)
   Genes: B471_RS0115620 or B471_RS0119455

21. cut_Aldehyde dehydrogenase  undecanal  NAD (ALDD11), EC 1.2.1.19
   cut_H2O + cut_Undecanal C11H22O + cut_Nicotinamide adenine dinucleotide -> cut_Undecanoate C11H21O2 + cut_Nicotinamide adenine dinucleotide - reduced + 2 cut_H+  (cytosol)
   Genes: B471_RS0115620 or B471_RS0119455

22. cut_Aldehyde dehydrogenase  decanal  NAD (ALDD10)
   cut_Decanal C10H20O + cut_H2O + cut_Nicotinamide adenine dinucleotide -> cut_Decanoate (n-C10:0) + cut_Nicotinamide adenine dinucleotide - reduced + 2 cut_H+  (cytosol)
   Genes: B471_RS0115620 or B471_RS0119455

23. cut_Aldehyde dehydrogenase  tridecanal  NAD (ALDD13)
   cut_H2O + cut_Tridecanal C13H26O + cut_Nicotinamide adenine dinucleotide -> cut_Tridecanoate C13H25O2 + cut_Nicotinamide adenine dinucleotide - reduced + 2 cut_H+  (cytosol)
   Genes: B471_RS0115620 or B471_RS0119455

24. cut_Aldehyde dehydrogenase  dodecanal  NAD (ALDD12)
   cut_H2O + cut_Dodecanal C12H24O + cut_Nicotinamide adenine dinucleotide -> cut_Nicotinamide adenine dinucleotide - reduced + cut_Dodecanoate (n-C12:0) + 2 cut_H+  (cytosol)
   Genes: B471_RS0115620 or B471_RS0119455

25. cut_Aldehyde dehydrogenase  NAD (ALDD20x_1), EC 1.2.1.3
   cut_H2O + cut_Imidazole 4 acetaldehyde C5H7N2O + cut_Nicotinamide adenine dinucleotide -> cut_Imidazole 4 acetate C5H6N2O2 + cut_Nicotinamide adenine dinucleotide - reduced + 2 cut_H+  (cytosol)
   Genes: B471_RS0115620 or B471_RS0119455

26. cut_Beta glucosidase (BG_MBDG), EC 3.2.1.21
   cut_Beta Methylglucoside C7H14O6 + cut_H2O -> cut_D-Glucose + cut_Methanol  (extracellular space)
   Genes: B471_RS0115875

27. cut_Aldehyde dehydrogenase  aminoacetaldehyde  NAD (ALDD31_1)
   cut_Aminoacetaldehyde C2H5NO + cut_H2O + cut_Nicotinamide adenine dinucleotide -> cut_Glycine + cut_Nicotinamide adenine dinucleotide - reduced + cut_H+  (cytosol)
   Genes: B471_RS0115620 or B471_RS0119455

28. cut_1 4 alpha glucan branching enzyme (GBEZY)
   cut_ 1 4 alpha D Glucosyl n C6H12O6 -> cut_Glycogen  (cytosol)
   Genes: B471_RS0109890

29. cut_Methyl cis aconitase (MCA)
   cut_2-Methylcitrate <-> cut_Methylisocitrate  (cytosol)
   Genes: B471_RS0101435